One subsystem of 1261058.4 (emmamglass/Gardnerella_Pangenome), a genome-scale metabolic model of Gardnerella vaginalis JCP7276: 4 reactions and 4 genes.
The model file names no subsystems; reactions are grouped by the subsystem or pathway that their identifiers have in BiGG, VMH, KEGG or MetaCyc, so a group may be only a fragment of its pathway.
The model names genes by KEGG entries, such as gvg:HMPREF0421_20841. These are probably homologs, not this organism's own genes.

- 3,4-Dihydroxymandelaldehyde + NADH + H+ <-> 3,4-Dihydroxyphenylethyleneglycol + NAD in the cytosol. 3,4-Dihydroxyphenylglycolaldehyde Reductase (EC 1.1.1.1), encoded by gvg:HMPREF0421_20841 or gvg:HMPREF0421_21285.
- 5-Carboxy-2-oxohept-3-enedioate + H+ -> 2-Hydroxyhepta-2,4-dienedioate + CO2 in the cytosol. 5-Oxopent-3-ene-1,2,5-tricarboxylate carboxy-lyase (EC 4.1.1.68), encoded by aad:TC41_0457.
- 2-Oxohept-3-enedioate <-> 2-Hydroxyhepta-2,4-dienedioate in the cytosol. rxn02885 (EC 5.3.2.M1, 5.3.3.-), encoded by aad:TC41_0457.
- p-hydroxyphenylpyruvate -> 4-Hydroxy-enol-phenylpyruvate in the cytosol. 3-(4-Hydroxyphenyl)pyruvate keto-enol-isomerase (EC 5.3.2.1), encoded by nop:Nos7524_1812.

Genes: gvg:HMPREF0421_20841, gvg:HMPREF0421_21285, aad:TC41_0457, nop:Nos7524_1812

Subsystem: Tyrosine metabolism